Burkholderia.gladioli_12_model (LanCong07/maize): Valine, leucine and isoleucine degradation
Organism: Burkholderia gladioli
7 reactions and 1 gene.
The model file names no subsystems; reactions are grouped by the subsystem or pathway that their identifiers have in BiGG, VMH, KEGG or MetaCyc, so a group may be only a fragment of its pathway.

1. 3-hydroxyacyl-CoA dehydratase (3-hydroxyisobutyryl-CoA) (mitochondria), EC 4.2.1.17
   2-Methylprop-2-enoyl-CoA + H2O => (S)-3-Hydroxyisobutyryl-CoA  (cytosol)

2. 2 Methylprop 2 enoyl CoA  2 Methylbut 2 enoyl CoA, EC 4.2.1.17
   Trans-2-Methylbut-2-enoyl-CoA + H2O => (S)-3-Hydroxy-2-methylbutyryl-CoA  (cytosol)

3. 3 hydroxyacyl CoA dehydrogenase  2 Methylacetoacetyl CoA, EC 1.1.1.178, 1.1.1.35
   (S)-3-Hydroxy-2-methylbutyryl-CoA + NAD+ <=> 2-Methyl-3-acetoacetyl-CoA + H+ + NADH  (cytosol)

4. 2-Methylacetyl-CoA thiolase, EC 2.3.1.16, 2.3.1.9
   2-Methyl-3-acetoacetyl-CoA + CoA => Acetyl-CoA + Propanoyl-CoA  (cytosol)

5. Methylcrotonoyl-CoA carboxylase, EC 6.4.1.4
   3-Methylbut-2-enoyl-CoA + ATP + Bicarbonate => 3-Methylglutaconyl-CoA + ADP + H+ + Phosphate  (cytosol)
   Genes: bin2_SPAdes_re_assembly_contigs_fa_11

6. Methylglutaconyl-CoA hydratase, EC 4.2.1.18
   3-Methylglutaconyl-CoA + H2O <=> Hydroxymethylglutaryl CoA  (cytosol)

7. 2-oxoisovalerate dehydrogenase (acylating; 4-methyl-2-oxopentaoate), EC 1.2.1.25
   4-Methyl-2-oxopentanoate + CoA + NAD+ <=> CO2 + Isovaleryl-CoA + NADH  (cytosol)